Path2Models BMID000000140614: Fatty acid elongation
Organism: Lactobacillus brevis (strain ATCC 367 / JCM 1170)
3 reactions and 2 genes.
The model assigns no subsystems; reactions are grouped by the KEGG pathway of their KEGG reaction, so a group may be only a fragment of its pathway. Arrows are two-way because the pipeline did not curate directions.

1. butanoyl-CoA:acetyl-CoA C-butanoyltransferase, EC 2.3.1.155, 2.3.1.16, 2.3.1.9
   CoA + 3-oxohexanoyl-CoA <=> acetyl-CoA(4-) + butanoyl-CoA  (intracellular)
   Genes: LVIS_2218

2. trans-Hex-2-enoyl-CoA reductase, EC 1.3.1.38, 1.3.1.8
   H(+) + NADPH + trans-hex-2-enoyl-CoA <=> NADP(+) + hexanoyl-CoA  (intracellular)
   Genes: LVIS_1909

3. Palmitoyl-CoA hydrolase, EC 3.1.2.2, 3.1.2.22
   H2O + palmitoyl-CoA <=> H(+) + palmitate + CoA  (intracellular)

Genes: LVIS_2218, LVIS_1909